NT5011 (franciscozorrilla/melanie_screen_GEMs): Glycine, serine and threonine metabolism
Organism: an organism or community that the file does not name
3 reactions.
The model file names no subsystems; reactions are grouped by the subsystem or pathway that their identifiers have in BiGG, VMH, KEGG or MetaCyc, so a group may be only a fragment of its pathway.

- Glycine betaine + L-Homocysteine => L-Methionine + N,N-Dimethylglycine in the cytosol. Betaine-homocysteine S-methyltransferase (EC 2.1.1.5), no gene assigned.
- Flavin adenine dinucleotide oxidized + H2O + N,N-Dimethylglycine <=> Flavin adenine dinucleotide reduced + Formaldehyde + Sarcosine in the cytosol. DMGDH, no gene assigned.
- Nicotinamide adenine dinucleotide + Dihydrolipoyl carrier protein LarG => H+ + Nicotinamide adenine dinucleotide - reduced + Lipoyl carrier protein LarG in the cytosol. Dihydrolipoamide dehydrogenase, no gene assigned.